Fatty acid synthesis in Bifidobacterium pseudocatenulatum DSM 20438
Subsystem of AGORA2 Bifidobacterium pseudocatenulatum DSM 20438, a genome-scale metabolic model of Bifidobacterium pseudocatenulatum DSM 20438, version 2.01. It holds 46 reactions and 6 genes.

reaction | equation | compartment | EC | gene rule | PMID
3-oxoacyl-[acyl-carrier-protein] reductase (n-C10:0) | 3-Oxodecanoyl-[acyl-carrier protein] + H+ + NADPH <-> (R)-3-Hydroxydecanoyl-[acyl-carrier protein] + NADP+ | cytosol | 1.1.1.100 | 547043.6.peg.1130 | -
10-methyl-3-oxo-undecanoyl-ACPNADP+ oxidoreductase | 10-methyl-3-oxo-undecanoyl-ACP + H+ + NADPH <-> 10-methyl-3-hydroxy-undecanoyl-ACP + NADP+ | cytosol | 1.1.1.100 | 547043.6.peg.1130 | -
10-methyl-3-oxo-dodecanoyl-ACPNADP+ oxidoreductase | 10-methyl-3-oxo-dodecanoyl-ACP + H+ + NADPH <-> 10-methyl-3-hydroxy-dodecanoyl-ACP + NADP+ | cytosol | 1.1.1.100 | 547043.6.peg.1130 | -
11-methyl-3-oxo-dodecanoyl-ACPNADP+ oxidoreductase | 11-methyl-3-oxo-dodecanoyl-ACP + H+ + NADPH <-> 11-methyl-3-hydroxy-dodecanoyl-ACP + NADP+ | cytosol | 1.1.1.100 | 547043.6.peg.1130 | -
3-oxoacyl-[acyl-carrier-protein] reductase (n-C12:0) | 3-Oxododecanoyl-[acyl-carrier protein] + H+ + NADPH <-> (R)-3-Hydroxydodecanoyl-[acyl-carrier protein] + NADP+ | cytosol | 1.1.1.100 | 547043.6.peg.1130 | -
12-methyl-3-oxo-tridecanoyl-ACPNADP+ oxidoreductase | 12-methyl-3-oxo-tridecanoyl-ACP + H+ + NADPH <-> 12-methyl-3-hydroxy-tridecanoyl-ACP + NADP+ | cytosol | 1.1.1.100 | 547043.6.peg.1130 | -
12-methyl-3-oxo-tetra-decanoyl-ACPNADP+ oxidoreductase | 12-methyl-3-oxo-tetra-decanoyl-ACP + H+ + NADPH <-> 12-methyl-3-hydroxy-tetra-decanoyl-ACP + NADP+ | cytosol | 1.1.1.100 | 547043.6.peg.1130 | -
13-methyl-3-oxo-tetra-decanoyl-ACPNADP+ oxidoreductase | 13-methyl-3-oxo-tetra-decanoyl-ACP + H+ + NADPH <-> 13-methyl-3-hydroxy-tetra-decanoyl-ACP + NADP+ | cytosol | 1.1.1.100 | 547043.6.peg.1130 | -
3-oxoacyl-[acyl-carrier-protein] reductase (n-C14:0) | 3-Oxotetradecanoyl-[acyl-carrier protein] + H+ + NADPH <-> (R)-3-Hydroxytetradecanoyl-[acyl-carrier protein] + NADP+ | cytosol | 1.1.1.100 | 547043.6.peg.1130 | -
14-methyl-3-oxo-pentadecanoyl-ACPNADP+ oxidoreductase | 14-methyl-3-oxo-pentadecanoyl-ACP + H+ + NADPH <-> 14-methyl-3-hydroxy-pentadecanoyl-ACP + NADP+ | cytosol | 1.1.1.100 | 547043.6.peg.1130 | -
14-methyl-3-oxo-hexa-decanoyl-ACPNADP+ oxidoreductase | 14-methyl-3-oxo-hexa-decanoyl-ACP + H+ + NADPH <-> 14-methyl-3-hydroxy-hexa-decanoyl-ACP + NADP+ | cytosol | 1.1.1.100 | 547043.6.peg.1130 | -
15-methyl-3-oxo-hexa-decanoyl-ACPNADP+ oxidoreductase | 15-methyl-3-oxo-hexa-decanoyl-ACP + H+ + NADPH <-> 15-methyl-3-hydroxy-hexa-decanoyl-ACP + NADP+ | cytosol | 1.1.1.100 | 547043.6.peg.1130 | -
3-oxoacyl-[acyl-carrier-protein] reductase (n-C16:0) | 3-Oxohexadecanoyl-[acyl-carrier protein] + H+ + NADPH <-> R-3-hydroxypalmitoyl-[acyl-carrier protein] + NADP+ | cytosol | 1.1.1.100 | 547043.6.peg.1130 | -
3-oxoacyl-[acyl-carrier-protein] reductase (n-C18:0) | 3-Oxooctadecanoyl-[acyl-carrier protein] + H+ + NADPH <-> (R)-3-Hydroxyoctadecanoyl-[acyl-carrier protein] + NADP+ | cytosol | 1.1.1.100 | 547043.6.peg.1130 | -
3-oxoacyl-[acyl-carrier-protein] reductase (n-C4:0) | Acetoacetyl-ACP + H+ + NADPH <-> (3R)-3-Hydroxyacyl-[acyl-carrier protein] + NADP+ | cytosol | 1.1.1.100 | 547043.6.peg.1130 | -
4-methyl-3-oxo-pentanoyl-ACPNADP+ oxidoreductase | 4-methyl-3-oxo-pentanoyl-ACP + H+ + NADPH <-> 4-methyl-3-hydroxy-pentanoyl-ACP + NADP+ | cytosol | 1.1.1.100 | 547043.6.peg.1130 | -
4-methyl-3-oxo-hexanoyl-ACPNADP+ oxidoreductase | 4-methyl-3-oxo-hexanoyl-ACP + H+ + NADPH <-> 4-methyl-3-hydroxy-hexanoyl-ACP + NADP+ | cytosol | 1.1.1.100 | 547043.6.peg.1130 | -
5-methyl-3-oxo-hexanoyl-ACPNADP+ oxidoreductase | 5-methyl-3-oxo-hexanoyl-ACP + H+ + NADPH <-> 5-methyl-3-hydroxy-hexanoyl-ACP + NADP+ | cytosol | 1.1.1.100 | 547043.6.peg.1130 | -
3-oxoacyl-[acyl-carrier-protein] reductase (n-C6:0) | 3-Oxohexanoyl-[acyl-carrier protein] + H+ + NADPH <-> (R)-3-Hydroxyhexanoyl-[acyl-carrier protein] + NADP+ | cytosol | 1.1.1.100 | 547043.6.peg.1130 | -
6-methyl-3-oxo-heptanoyl-ACPNADP+ oxidoreductase | 6-methyl-3-oxo-heptanoyl-ACP + H+ + NADPH <-> 6-methyl-3-hydroxy-heptanoyl-ACP + NADP+ | cytosol | 1.1.1.100 | 547043.6.peg.1130 | -
6-methyl-3-oxo-octanoyl-ACPNADP+ oxidoreductase | 6-methyl-3-oxo-octanoyl-ACP + H+ + NADPH <-> 6-methyl-3-hydroxy-octanoyl-ACP + NADP+ | cytosol | 1.1.1.100 | 547043.6.peg.1130 | -
7-methyl-3-oxo-octanoyl-ACPNADP+ oxidoreductase | 7-methyl-3-oxo-octanoyl-ACP + H+ + NADPH <-> 7-methyl-3-hydroxy-octanoyl-ACP + NADP+ | cytosol | 1.1.1.100 | 547043.6.peg.1130 | -
3-oxoacyl-[acyl-carrier-protein] reductase (n-C8:0) | 3-Oxooctanoyl-[acyl-carrier protein] + H+ + NADPH <-> (R)-3-Hydroxyoctanoyl-[acyl-carrier protein] + NADP+ | cytosol | 1.1.1.100 | 547043.6.peg.1130 | -
8-methyl-3-oxo-decanoyl-ACPNADP+ oxidoreductase | 8-methyl-3-oxo-decanoyl-ACP + H+ + NADPH <-> 8-methyl-3-hydroxy-decanoyl-ACP + NADP+ | cytosol | 1.1.1.100 | 547043.6.peg.1130 | -
8-methyl-3-oxo-nonanoyl-ACPNADP+ oxidoreductase | 8-methyl-3-oxo-nonanoyl-ACP + H+ + NADPH <-> 8-methyl-3-hydroxy-nonanoyl-ACP + NADP+ | cytosol | 1.1.1.100 | 547043.6.peg.1130 | -
9-methyl-3-oxo-decanoyl-ACPNADP+ oxidoreductase | 9-methyl-3-oxo-decanoyl-ACP + H+ + NADPH <-> 9-methyl-3-hydroxy-decanoyl-ACP + NADP+ | cytosol | 1.1.1.100 | 547043.6.peg.1130 | -
fatty-acid--CoA ligase (tetradecanoate) | ATP + CoA + tetradecanoate (n-C14:0) <-> AMP + Diphosphate + Tetradecanoyl-CoA (n-C14:0CoA) | cytosol | - | 547043.6.peg.1102 or 547043.6.peg.1163 or 547043.6.peg.1289 or 547043.6.peg.1683 | -
C160 Fatty Acid Activation | ATP + CoA + Hexadecanoate (n-C16:0) -> AMP + Palmitoyl-CoA (n-C16:0CoA) + Diphosphate | cytosol | 6.2.1.3 | 547043.6.peg.1102 or 547043.6.peg.1163 or 547043.6.peg.1289 or 547043.6.peg.1683 | -
Fatty-Acid- Coenzyme A Ligase (Hexadecenoate) | ATP + CoA + Hexadecenoate (n-C16:1) <-> AMP + Hexadecenoyl-CoA (n-C16:1CoA) + Diphosphate | cytosol | - | 547043.6.peg.1102 or 547043.6.peg.1163 or 547043.6.peg.1289 or 547043.6.peg.1683 | -
C180 Fatty Acid Activation | ATP + CoA + octadecanoate (n-C18:0) -> AMP + Diphosphate + Stearoyl-CoA (n-C18:0CoA) | cytosol | 6.2.1.3 | 547043.6.peg.1102 or 547043.6.peg.1163 or 547043.6.peg.1289 or 547043.6.peg.1683 | -
C181 Fatty Acid Activation | ATP + CoA + octadecenoate (n-C18:1) -> AMP + Octadecenoyl-CoA (n-C18:1CoA) + Diphosphate | cytosol | 6.2.1.3 | 547043.6.peg.1102 or 547043.6.peg.1163 or 547043.6.peg.1289 or 547043.6.peg.1683 | -
fatty-acid--CoA ligase (ANTEISO15) | ATP + CoA + Fatty acid (Anteiso-C15:0) <-> fa4coa,Anteiso-C15:0 CoA Anteisopentadecanoyl-CoA + AMP + Diphosphate | cytosol | 6.2.1.3 | 547043.6.peg.1102 or 547043.6.peg.1163 or 547043.6.peg.1289 or 547043.6.peg.1683 | -
fatty-acid--CoA ligase (ANTEISO17) | ATP + CoA + Fatty acid (Anteiso-C17:0) <-> fa12coa,Anteiso-C17:0 CoA Anteisoheptadecanoyl-CoA + AMP + Diphosphate | cytosol | 6.2.1.3 | 547043.6.peg.1102 or 547043.6.peg.1163 or 547043.6.peg.1289 or 547043.6.peg.1683 | -
fatty-acid--CoA ligase (ISO14) | ATP + CoA + Fatty acid (Iso-C14:0) <-> AMP + fa1coa,Iso-C14:0 CoA Isotetradecanoyl-CoA + Diphosphate | cytosol | 6.2.1.3 | 547043.6.peg.1102 or 547043.6.peg.1163 or 547043.6.peg.1289 or 547043.6.peg.1683 | -
fatty-acid--CoA ligase (ISO15) | ATP + CoA + Fatty acid (Iso-C15:0) <-> AMP + fa3coa,Iso-C15:0 CoA Isopentadecanoyl-CoA + Diphosphate | cytosol | 6.2.1.3 | 547043.6.peg.1102 or 547043.6.peg.1163 or 547043.6.peg.1289 or 547043.6.peg.1683 | -
fatty-acid--CoA ligase (ISO16) | ATP + CoA + Fatty acid (iso-C16:0) <-> AMP + fa6coa,Iso-C16:0 CoA Isohexadecanoyl-CoA + Diphosphate | cytosol | 6.2.1.3 | 547043.6.peg.1102 or 547043.6.peg.1163 or 547043.6.peg.1289 or 547043.6.peg.1683 | -
fatty-acid--CoA ligase (ISO17) | ATP + CoA + Fatty acid (Iso-C17:0) <-> AMP + fa11coa, Iso-C17:0 CoA Isoheptadecanoyl-CoA + Diphosphate | cytosol | 6.2.1.3 | 547043.6.peg.1102 or 547043.6.peg.1163 or 547043.6.peg.1289 or 547043.6.peg.1683 | -
3-hydroxyacyl-CoA dehydrogenase (acetoacetyl-CoA) | Acetoacetyl-CoA + H+ + NADH <-> (S)-3-hydroxybutanoyl-CoA(4-) + NAD+ | cytosol | 1.1.1.35 | 547043.6.peg.1041 | -
3-hydroxyacyl-CoA dehydrogenase (3-oxohexanoyl-CoA) | 3-Oxohexanoyl-CoA + H+ + NADH <-> (S)-3-Hydroxyhexanoyl-CoA + NAD+ | cytosol | 1.1.1.35 | 547043.6.peg.1041 | -
3-hydroxyacyl-CoA dehydrogenase (3-oxooctanoyl-CoA) | 3-Oxooctanoyl-CoA + H+ + NADH <-> (S)-3-Hydroxyoctanoyl-CoA + NAD+ | cytosol | 1.1.1.35 | 547043.6.peg.1041 | -
3-hydroxyacyl-CoA dehydrogenase (3-oxodecanoyl-CoA) | 3-Oxodecanoyl-CoA + H+ + NADH <-> (S)-3-Hydroxydecanoyl-CoA + NAD+ | cytosol | 1.1.1.35 | 547043.6.peg.1041 | -
3-hydroxyacyl-CoA dehydrogenase (3-oxododecanoyl-CoA) | 3-Oxododecanoyl-CoA + H+ + NADH <-> (S)-3-Hydroxydodecanoyl-CoA + NAD+ | cytosol | 1.1.1.35 | 547043.6.peg.1041 | -
3-hydroxyacyl-CoA dehydrogenase (3-oxotetradecanoyl-CoA) | 3-Oxotetradecanoyl-CoA + H+ + NADH <-> (S)-3-Hydroxytetradecanoyl-CoA + NAD+ | cytosol | 1.1.1.35 | 547043.6.peg.1041 | -
3-hydroxyacyl-CoA dehydrogenase (3-oxohexadecanoyl-CoA) | 3-oxopalmitoyl-CoA(4-) + H+ + NADH <-> (S)-3-Hydroxyhexadecanoyl-CoA + NAD+ | cytosol | 1.1.1.35 | 547043.6.peg.1041 | -
3-hydroxyacyl-CoA dehydrogenase (2-Methylacetoacetyl-CoA) | (2S,3S)-3-hydroxy-2-methylbutanoyl-CoA(4-) + NAD+ <-> 2-methylacetoacetyl-CoA(4-) + H+ + NADH | cytosol | 1.1.1.35 | 547043.6.peg.1041 | -
3-hydroxyadipyl-CoA dehydrogenase (NADH) | (3S)-3-Hydroxyadipyl-CoA + NAD+ -> H+ + NADH + 3-Oxoadipyl-CoA | cytosol | 1.1.1.35 | 547043.6.peg.1041 | -

Genes: 547043.6.peg.1130, 547043.6.peg.1102, 547043.6.peg.1163, 547043.6.peg.1289, 547043.6.peg.1683, 547043.6.peg.1041